Reactions with no subsystem in Pseudomonas aeruginosa UCBPP-PA14
Subsystem of denitrification_state (tracykuper/mimics), a genome-scale metabolic model of Pseudomonas aeruginosa UCBPP-PA14. It holds 12 reactions and 7 genes.

1. fatty acid oxidation (Butanoyl-CoA ) (rxn10074)
   H2O + NAD + FAD + Butyryl-CoA ⇌ NADH + H+ + Acetoacetyl-CoA + FADH2  (default)

2. ATP maintenance requirement (ATPM), EC 3.6.4.9
   H2O + ATP → ADP + Phosphate + H+  (default)

3. Na+/N-Acetyl-L-glutamate symport (rLD05298), EC 7.4.2.1
   Na+ (cpd00971_e) + N-Acetyl-L-glutamate (cpd00477_e) → N-Acetyl-L-glutamate (cpd00477_c) + Na+ (cpd00971_c)  (default)
   Genes: gltS
   Note: LJD 1/30/20 - From referenced paper, identified sodium transport systems that should both impact entry of N-Acetyl-Glutamic Acid into the cell in PAO1. Found an orthologous PA14 gene for this transporters. Closed in the default model.

4. Acetyl-CoA:acetyl-CoA C-acetyltransferase (rxn00178), EC 2.3.1.9
   2 Acetyl-CoA → CoA + Acetoacetyl-CoA  (default)
   Genes: PA14_13090 or paaJ or PA14_31530 or atoB or PA14_42090 or PA14_63250
   Note: *DDP 6/23/20 Making irreversible to fix L-valine and acetoacetate growth predictions *LJD 1/21/20 - Adding this reaction allows growth on L-lysine. For now including all six genes associated with this enzyme in an or statement for lack of more information

5. Peptidoglycan subunit synthesis P.putida KT2440 (rxn12751)
   Undecaprenyl-diphospho-N-acetylmuramoyl--N-acetylglucosamine-L-ala-D-glu-meso-2-6-diaminopimeloyl-D-ala-D-ala → Bactoprenyl diphosphate + Peptidoglycan polymer (n-1 subunits)  (default)

6. protein_rxn
   0.037574 L-Cysteine + 0.055748 L-Tryptophan + 0.076901 L-Methionine + 0.081188 L-Histidine + 0.094418 L-Tyrosine + 0.098829 L-Asparagine + 0.10776 L-Lysine + 0.13212 L-Phenylalanine + 0.15583 L-Isoleucine + 0.15734 L-Threonine + 0.16033 L-Glutamine + 0.18965 L-Proline + 0.19864 L-Aspartate + 0.20723 L-Serine + 0.22687 L-Glutamate + 0.25557 L-Valine + 0.28443 L-Arginine + 0.31256 Glycine + 0.43461 L-Alanine + 0.46321 L-Leucine → Protein  (default)
   Note: *DDP 11/17/20 - added to bin metabolites to protein required for growth

7. rna_rxn
   0.10137 UMP + 0.10146 AMP + 0.19942 GMP + 0.19949 CMP → RNA  (default)
   Note: *DDP 11/17/20 - added to bin metabolites to RNA required for growth

8. dna_rxn
   0.015972 dAMP + 0.015972 dTMP + 0.031422 dCMP + 0.031422 dGMP → DNA  (default)
   Note: *DDP 11/17/20 - added to bin metabolites to DNA required for growth

9. lipid_rxn
   0.00037815 cardiolipin tetraoctadecanoyl + 0.00042166 Phosphatidylglycerol dioctadecanoyl + 0.0020692 phosphatidylethanolamine dioctadecanoyl + 0.0037982 Phosphatidylglycerol dihexadec-9-enoyl + 0.0041649 cardiolipin tetrahexadec-9-enoyl + 0.0078591 cardiolipin tetrahexadecanoyl + 0.011557 Phosphatidylglycerol dioctadec-11-enoyl + 0.011889 cardiolipin tetraoctadec-11-enoyl + 0.012557 Phosphatidylglycerol dihexadecanoyl + 0.020287 phosphatidylethanolamine dihexadec-9enoyl + 0.025523 Pseudomonas aeruginosa Lipid A + 0.047824 phosphatidylethanolamine dihexadecanoyl + 0.068198 phosphatidylethanolamine dioctadec-11-enoyl + 0.00053681 clpn170cyc + 0.00079222 pg170cyc + 0.00097843 clpn190cyc + 0.0013602 pe170cyc + 0.0015844 pg190cyc + 0.0030243 pe190cyc → Lipid  (default)
   Note: *DDP 11/17/20 - added to bin metabolites to lipid required for growth

10. O2-independent 2-Nonaprenylphenol hydroxylase (rxn_t1)
   H2O + 2-nonaprenylphenol → 2-nonaprenyl-6-hydroxyphenol  (default)

11. O2-independent 5-demethoxyubiquinol hydroxylyase (rxn_t2)
   H2O + 2-nonaprenyl-3-methyl-6-methoxy-1,4-benzoquinol → 3-Demethylubiquinol-9  (default)

12. O2-independent 2-nonaprenyl-6-methoxyphenol hydroxylase (rxn_t3)
   0.5 H2O + 2-nonaprenyl-6-methoxyphenol → 2-nonaprenyl-6-methoxy-1,4-benzoquinol  (default)

Genes: gltS, PA14_13090, paaJ, PA14_31530, atoB, PA14_42090, PA14_63250